1055532.3 (emmamglass/PATHGENN): Riboflavin metabolism
Organism: Helicobacter pylori Aklavik86
8 reactions and 6 genes.
The model file names no subsystems; reactions are grouped by the subsystem or pathway that their identifiers have in BiGG, VMH, KEGG or MetaCyc, so a group may be only a fragment of its pathway.
The model names genes by KEGG entries, such as hpyk:HPAKL86_03760. These are probably homologs, not this organism's own genes.

reaction | equation | compartment | EC | gene rule | PMID
3,4-Dihydroxy-2-butanone 4-phosphate synthase | D-Ribulose5-phosphate -> 3-4-dihydroxy-2-butanone4-phosphate + Formate + H+ | cytosol | 4.1.99.12 | hpyk:HPAKL86_03760 | -
5-amino-6-(D-ribitylamino)uracil butanedionetransferase | 4--1-D-Ribitylamino-5-aminouracil + 3-4-dihydroxy-2-butanone4-phosphate -> 2 H2O + Phosphate + H+ + 6-7-Dimethyl-8--1-D-ribityllumazine | cytosol | 2.5.1.78 | hpyk:HPAKL86_00010 | -
6,7-Dimethyl-8-(1-D-ribityl)lumazine:6,7-dimethyl-8-(1-D-ribityl) | 2 6-7-Dimethyl-8--1-D-ribityllumazine + H+ -> Riboflavin + 4--1-D-Ribitylamino-5-aminouracil | cytosol | 2.5.1.9 | hpyk:HPAKL86_00780 | -
ATP:riboflavin 5'-phosphotransferase | ATP + Riboflavin <-> ADP + FMN | cytosol | 2.7.1.26 | hpyk:HPAKL86_04040 | -
ATP:FMN adenylyltransferase | ATP + FMN -> PPi + FAD | cytosol | 2.7.7.2 | hpyk:HPAKL86_04040 | -
GTP 7,8-8,9-dihydrolase (diphosphate-forming) | 3 H2O + GTP -> 2,5-Diamino-6-(5'-phosphoribosylamino)-4-pyrimidineone + PPi + Formate + 3 H+ | cytosol | 3.5.4.25 | hpyk:HPAKL86_03760 or hpyk:HPAKL86_03770 | -
2,5-Diamino-6-hydroxy-4-(5-phosphoribosylamino)-pyrimidine 2-aminohydrolase | H2O + H+ + 2,5-Diamino-6-(5'-phosphoribosylamino)-4-pyrimidineone -> 5-Amino-6--5-phosphoribosylaminouracil + NH3 | cytosol | 3.5.4.26 | hpyk:HPAKL86_06925 | -
5-Amino-6-(5-Phosphoribitylamino)Uracil:Nadp+ 1'-Oxidoreductase | 5-Amino-6--5-phosphoribitylaminouracil + NADP <-> NADPH + H+ + 5-Amino-6--5-phosphoribosylaminouracil | cytosol | 1.1.1.193 | hpyk:HPAKL86_06925 | -